Citrate cycle (TCA cycle) in Shewanella sp.
Subsystem of Shewanella_sp__NWS_MAG_00001__testmultiplegenomes_RAST_fbamodel_SEED_model (TheMEMOLab/SalmonMicrobialGenomeAtlas_SMGA), a genome-scale metabolic model of Shewanella sp.. It holds 11 reactions and 9 genes.
The model file names no subsystems; reactions are grouped by the subsystem or pathway that their identifiers have in BiGG, VMH, KEGG or MetaCyc, so a group may be only a fragment of its pathway.

1. (S)-malate:NAD+ oxidoreductase, EC 1.1.1.299, 1.1.1.37
   NAD + L-Malate <-> NADH + Oxaloacetate + H+  (cytosol_0)
   Genes: Shewanella_sp._NWS_MAG_00001__testmultiplegenomes.RAST.CDS.1471

2. acetyl CoA oxaloacetate C acetyltransferase thioester hydrolysing, EC 2.3.3.1, 2.3.3.16, 2.3.3.3
   H2O + Acetyl-CoA + Oxaloacetate -> CoA + H+ + Citrate  (cytosol_0)
   Genes: Shewanella_sp._NWS_MAG_00001__testmultiplegenomes.RAST.CDS.1225

3. citrate hydro lyase cis aconitate forming, EC 4.2.1.3, 4.2.1.4
   Citrate <-> H2O + cis-Aconitate  (cytosol_0)
   Genes: Shewanella_sp._NWS_MAG_00001__testmultiplegenomes.RAST.CDS.3412

4. isocitrate hydro lyase cis aconitate forming, EC 4.2.1.3
   Isocitrate <-> H2O + cis-Aconitate  (cytosol_0)
   Genes: Shewanella_sp._NWS_MAG_00001__testmultiplegenomes.RAST.CDS.3412

5. Succinate:CoA ligase (ADP-forming), EC 6.2.1.5
   ATP + CoA + Succinate <-> ADP + Phosphate + Succinyl-CoA  (cytosol_0)
   Genes: Shewanella_sp._NWS_MAG_00001__testmultiplegenomes.RAST.CDS.1503 and Shewanella_sp._NWS_MAG_00001__testmultiplegenomes.RAST.CDS.1502

6. succinyl-CoA:enzyme N6-(dihydrolipoyl)lysine S-succinyltransferase, EC 2.3.1.61
   Succinyl-CoA + Dihydrolipoamide <-> CoA + S-Succinyldihydrolipoamide  (cytosol_0)
   Genes: Shewanella_sp._NWS_MAG_00001__testmultiplegenomes.RAST.CDS.1504

7. 3-Carboxy-1-hydroxypropyl-ThPP:lipoamde, EC 1.2.4.2
   Lipoamide + 3-Carboxy-1-hydroxypropyl-ThPP <-> TPP + S-Succinyldihydrolipoamide  (cytosol_0)
   Genes: Shewanella_sp._NWS_MAG_00001__testmultiplegenomes.RAST.CDS.1505

8. 2-Oxoglutarate:Thiamin diphosphate 2-oxidoreductase(decarboxylating, EC 1.2.4.2
   2-Oxoglutarate + TPP + H+ -> CO2 + 3-Carboxy-1-hydroxypropyl-ThPP  (cytosol_0)
   Genes: Shewanella_sp._NWS_MAG_00001__testmultiplegenomes.RAST.CDS.1505

9. S malate hydro lyase fumarate forming, EC 4.2.1.2
   L-Malate <-> H2O + Fumarate  (cytosol_0)
   Genes: Shewanella_sp._NWS_MAG_00001__testmultiplegenomes.RAST.CDS.2701

10. Isocitrate:NADP+ oxidoreductase (decarboxylating), EC 1.1.1.42
   NADP + Isocitrate <-> NADPH + H+ + Oxalosuccinate  (cytosol_0)
   Genes: Shewanella_sp._NWS_MAG_00001__testmultiplegenomes.RAST.CDS.1727

11. oxalosuccinate carboxy lyase 2 oxoglutarate forming, EC 1.1.1.42, 4.1.1.-
   H+ + Oxalosuccinate -> CO2 + 2-Oxoglutarate  (cytosol_0)
   Genes: Shewanella_sp._NWS_MAG_00001__testmultiplegenomes.RAST.CDS.1727